Sulfur metabolism in Acinetobacter baumannii (strain TCDC-AB0715)
Subsystem of Path2Models BMID000000142428, a genome-scale metabolic model of Acinetobacter baumannii (strain TCDC-AB0715). It holds 13 reactions and 12 genes.
The model assigns no subsystems; reactions are grouped by the KEGG pathway of their KEGG reaction, so a group may be only a fragment of its pathway. Arrows are two-way because the pipeline did not curate directions.

reaction | equation | compartment | EC | gene rule | PMID
O3-acetyl-L-serine:hydrogen-sulfide 2-amino-2-carboxyethyltransferase | acetate + L-cysteine zwitterion <-> O-acetyl-L-serine zwitterion + hydrogen sulfide | intracellular | 2.5.1.47, 2.5.1.49, 2.5.1.65, 4.2.99.8 | ABTW07_0197 or ABTW07_0609 | -
acetyl-CoA:L-serine O-acetyltransferase | CoA + O-acetyl-L-serine zwitterion <-> acetyl-CoA(4-) + L-serine | intracellular | 2.3.1.30 | ABTW07_1611 or ABTW07_1662 | -
O4-succinyl-L-homoserine:hydrogen sulfide S-(3-amino-3-carboxypropyl)transferase | O-succinyl-L-homoserinate(1-) + hydrogen sulfide <-> homocysteine zwitterion + succinate(2-) | intracellular | 2.5.1.-, 2.5.1.48, 4.2.99.9 | ABTW07_1929 | -
Taurine, 2-oxoglutarate:O2 oxidoreductase (sulfite-forming) | CO(2) + ammonioacetaldehyde + succinate(2-) + HSO(3)(-) <-> 2-oxoglutarate + taurine + dioxygen | intracellular | 1.14.11.17 | ABTW07_1645 | -
hydrogen-sulfide:NADP+ oxidoreductase | 3 H2O + 3 NADP(+) + hydrogen sulfide <-> 3 H(+) + 3 NADPH + HSO(3)(-) | intracellular | 1.8.1.2, 1.8.2.2 | ABTW07_3272 or ABTW07_3315 | -
adenosine 3',5'-bisphosphate,sulfite:oxidized-thioredoxin oxidoreductase (3'-phosphoadenosine-5'-phosphosulfate -forming) | H(+) + thioredoxin disulfide + adenosine 3',5'-bisphosphate + HSO(3)(-) <-> thioredoxin + 3'-phosphoadenosine-5'-phosphosulfate | intracellular | 1.8.4.8 | ABTW07_3246 | -
3'-Phospho-5'-adenylyl sulfate 3'-phosphohydrolase | H2O + 3'-phosphoadenosine-5'-phosphosulfate <-> adenosine 5'-phosphosulfate + phosphate | intracellular | 3.1.3.7 | ABTW07_1859 | -
ATP:sulfate adenylyltransferase | H(+) + ATP + sulfate <-> diphosphate(3-) + adenosine 5'-phosphosulfate | intracellular | 2.7.7.4 | ABTW07_1090 or ABTW07_1091 | -
ATP:adenylylsulfate 3'-phosphotransferase | H(+) + 3'-phosphoadenosine-5'-phosphosulfate + ADP <-> adenosine 5'-phosphosulfate + ATP | intracellular | 2.7.1.25 | ABTW07_1859 | -
ADP:sulfate adenylyltransferase | H(+) + sulfate + ADP <-> adenosine 5'-phosphosulfate + phosphate | intracellular | 2.7.7.5 | ABTW07_1090 or ABTW07_1091 | -
Adenylylsulfate sulfohydrolase | H2O + adenosine 5'-phosphosulfate <-> 2 H(+) + AMP + sulfate | intracellular | 3.6.2.1 | ABTW07_1090 or ABTW07_1091 | -
Hydrogen-sulfide:ferredoxin oxidoreductase | 8 H(+) + 3 reduced ferredoxin + HSO(3)(-) <-> 3 oxidized ferredoxin + 3 H2O + hydrogen sulfide | intracellular | 1.8.7.1 | ABTW07_3272 or ABTW07_3315 | -
hydrogen-sulfide:acceptor oxidoreductase | 3 H2O + hydrogen sulfide + an oxidized electron acceptor <-> 6 H(+) + AH2 + HSO(3)(-) | intracellular | 1.8.99.1 | ABTW07_3272 or ABTW07_3315 | -